CoA synthesis in Bacillus velezensis UCMB5036
Subsystem of AGORA2 Bacillus velezensis UCMB5036, a genome-scale metabolic model of Bacillus velezensis UCMB5036, version 2.01. It holds 10 reactions and 12 genes.

1. acyl-carrier protein synthase (ACPS1), EC 2.7.8.7
   apoprotein + Coenzyme A → acyl carrier protein + proton + adenosine 3,5-bismonophosphate(4-)  (cytosol)
   Genes: Bacillus_velezensis_UCMB5036__.RAST.CDS.468

2. 3-methyl-2-oxobutanoate hydroxymethyltransferase (MOHMT), EC 2.1.2.11
   3-methyl-2-oxobutanoate + Water + 5,10-Methylenetetrahydrofolate → 2-Dehydropantoate + 5,6,7,8-Tetrahydrofolate  (cytosol)
   Genes: Bacillus_velezensis_UCMB5036__.RAST.CDS.2093

3. 2 dehydropantoate 2 reductase (DPRr), EC 1.1.1.169
   2-Dehydropantoate + proton + Nicotinamide adenine dinucleotide phosphate - reduced ⇌ Nicotinamide adenine dinucleotide phosphate + (R)-Pantoate  (cytosol)
   Genes: Bacillus_velezensis_UCMB5036__.RAST.CDS.2611 or (Bacillus_velezensis_UCMB5036__.RAST.CDS.1501 or Bacillus_velezensis_UCMB5036__.RAST.CDS.1419 or Bacillus_velezensis_UCMB5036__.RAST.CDS.3063)

4. pantothenate synthase (PANTS), EC 6.3.2.1
   beta-alanine + ATP + (R)-Pantoate → AMP + proton + (R)-Pantothenate + Diphosphate  (cytosol)
   Genes: Bacillus_velezensis_UCMB5036__.RAST.CDS.2092

5. Pantothenate Kinase (PNTK), EC 2.7.1.33
   ATP + (R)-Pantothenate → D-4-Phosphopantothenate + ADP + proton  (cytosol)
   Genes: Bacillus_velezensis_UCMB5036__.RAST.CDS.74 or Bacillus_velezensis_UCMB5036__.RAST.CDS.2229

6. Phosphopantothenate-Cysteine Ligase (PPNCL3), EC 6.3.2.-, 6.3.2.5
   D-4-Phosphopantothenate + ATP + L-cysteine → N-((R)-4-Phosphopantothenoyl)-L-cysteine + AMP + proton + Diphosphate  (cytosol)
   Genes: Bacillus_velezensis_UCMB5036__.RAST.CDS.1561

7. Phosphopantothenoylcysteine Decarboxylase (PPCDC), EC 4.1.1.36
   N-((R)-4-Phosphopantothenoyl)-L-cysteine + proton → Carbon dioxide + Pantetheine 4-phosphate  (cytosol)
   Genes: Bacillus_velezensis_UCMB5036__.RAST.CDS.1561 and Bacillus_velezensis_UCMB5036__.RAST.CDS.1561

8. Phosphopantetheine Adenylyltransferase (Ec 2.7.7.3) (PTPAT)
   ATP + proton + Pantetheine 4-phosphate → Dephospho-CoA + Diphosphate  (cytosol)
   Genes: Bacillus_velezensis_UCMB5036__.RAST.CDS.1491

9. Dephospho Coenzyme A Kinase (DPCOAK), EC 2.7.1.24
   ATP + Dephospho-CoA → ADP + Coenzyme A + proton  (cytosol)
   Genes: Bacillus_velezensis_UCMB5036__.RAST.CDS.2687

10. (R)-4-Phosphopantothenate:L-Cysteine Ligase Ec:6.3.2.5 (r0671)
   D-4-Phosphopantothenate + CTP + L-cysteine → N-((R)-4-Phosphopantothenoyl)-L-cysteine + CMP + proton + Diphosphate  (cytosol)
   Genes: Bacillus_velezensis_UCMB5036__.RAST.CDS.1561